One subsystem of filtered-Reactions.tbl (DriesClose/Validation-PaRMMoSaHN), a genome-scale metabolic model of an organism or community that the file does not name: 8 reactions and 3 genes.

- ATP + L-Glutamate + 10-Formyltetrahydrofolate → H+ + ADP + Phosphate + 10-Formyl-THF-L-glutamate in the cytosol. 10-Formyltetrahydrofolate:L-glutamate ligase (ADP-forming) (EC 6.3.2.12), encoded by KMAKEL_01625 or KMAKEL_14475. MetaNetX MNXR107108.
- ATP + L-Glutamate + Dihydropteroate → H+ + ADP + Phosphate + Dihydrofolate in the cytosol. 7,8-dihydropteroate:L-glutamate ligase (ADP-forming) (EC 6.3.2.12), encoded by KMAKEL_01625 or KMAKEL_14475. MetaNetX MNXR97403.
- NAD + Tetrahydrofolate ⇌ H+ + NADH + Dihydrofolate in the cytosol. 5,6,7,8-Tetrahydrofolate:NAD+ oxidoreductase (EC 1.5.1.3, 1.5.1.4), encoded by KMAKEL_18645. KEGG R00936; MetaNetX MNXR97402.
- NADP + Tetrahydrofolate ⇌ H+ + NADPH + Dihydrofolate in the cytosol. 5,6,7,8-Tetrahydrofolate:NADP+ oxidoreductase (EC 1.5.1.3, 1.5.1.4), encoded by KMAKEL_18645. KEGG R00939; MetaNetX MNXR97401.
- NAD + Dihydrofolate ⇌ H+ + NADH + Folate in the cytosol. Dihydrofolate:NAD+ oxidoreductase (EC 1.5.1.3, 1.5.1.4), encoded by KMAKEL_18645. KEGG R02235; MetaNetX MNXR97399.
- H+ + NADPH + Folate → NADP + Dihydrofolate in the cytosol. Dihydrofolate:NADP+ oxidoreductase (EC 1.5.1.3, 1.5.1.4), encoded by KMAKEL_18645. KEGG R02236; MetaNetX MNXR97400.
- 2 H+ + 2 NADPH + Folate → 2 NADP + Tetrahydrofolate in the cytosol. 5,6,7,8-tetrahydrofolate:NADP+ oxidoreductase (EC 1.5.1.3, 1.5.1.4), encoded by KMAKEL_18645. KEGG R00940; MetaNetX MNXR104810.
- 2 H+ + 2 NADH + Folate → 2 NAD + Tetrahydrofolate in the cytosol. 5,6,7,8-Tetrahydrofolate:NAD+ oxidoreductase (EC 1.5.1.3, 1.5.1.4), encoded by KMAKEL_18645. KEGG R00937; MetaNetX MNXR104809.

Subsystem: tetrahydrofolate biosynthesis